One subsystem of Model Exported from COBRA Toolbox (emilpaulitz/PCM), a genome-scale metabolic model of an organism or community that the file does not name: 4 reactions and 4 genes.

reaction | equation | compartment | EC | gene rule | PMID
L-glutamine amidohydrolase | H2O, water + Glutamine -> Glutamate + Ammonia | chloroplast | 1.4.7.1, 2.6.1.85, 6.3.4.2, 6.3.5.5 | ATAre_6_2G27940 | -
L-glutamine amidohydrolase | H2O, water + Glutamine -> Glutamate + Ammonia | chloroplast | 1.4.7.1, 2.6.1.85, 6.3.4.2, 6.3.5.5 | ATAre_6_2G39970 | -
L-glutamine amidohydrolase | H2O, water + Glutamine -> Glutamate + Ammonia | chloroplast | 1.4.7.1, 2.6.1.85, 6.3.4.2, 6.3.5.5 | ATAre_6_5G13010 | -
L-glutamine amidohydrolase | H2O, water + Glutamine -> Glutamate + Ammonia | chloroplast | 1.4.7.1, 2.6.1.85, 6.3.4.2, 6.3.5.5 | ATAre_6_5G51700 | -

Genes: ATAre_6_2G27940, ATAre_6_2G39970, ATAre_6_5G13010, ATAre_6_5G51700

Subsystem: MetaCyc:L-glutamine degradation I